Lipid Metabolism in an organism or community that the file does not name
Subsystem of SRR9275512.asm1 (Gibbons-Lab/2021_microbiome_course_data), a genome-scale metabolic model of an organism or community that the file does not name. It holds 8 reactions and 4 genes.
The model file names no subsystems; reactions are grouped by the subsystem or pathway that their identifiers have in BiGG, VMH, KEGG or MetaCyc, so a group may be only a fragment of its pathway.

1. Alkaline phosphatase (ALKP_1)
   Dihydroxyacetone phosphate + H2O => Dihydroxyacetone + Phosphate  (cytosol)
   Genes: k141_38_39

2. Transport by Glut-5 Transporter into Extracellular Space (GLCRt1)
   D-Glucarate [extracellular space] <=> D-Glucarate [cytosol]

3. Glycerate kinase (GLYCK_1)
   ATP + (R)-Glycerate => 3-Phospho-D-glycerate + ADP + H+  (cytosol)
   Genes: k141_37_6

4. Glycerophosphodiester phosphodiesterase (Glycerophosphocholine) (GPDDA1_1)
   Sn-Glycero-3-phosphocholine + H2O => Choline + Glycerol 3-phosphate + H+  (extracellular space)
   Genes: k141_0_160

5. Glycerophosphodiester phosphodiesterase (Glycerophosphoethanolamine) (GPDDA2_1)
   Glycerophosphoglycerol + H2O => Glycerol 3-phosphate + Glycerol + H+  (extracellular space)
   Genes: k141_0_160

6. Glycerophosphodiester phosphodiesterase (Glycerophosphoserine) (GPDDA3_1)
   Glycerophosphoserine + H2O => Glycerol 3-phosphate + H+ + L-Serine  (extracellular space)
   Genes: k141_0_160

7. Glycerophosphodiester phosphodiesterase (Glycerophosphoglycerol) (GPDDA4_1)
   Glycerophosphoglycerol [extracellular space] + H2O [cytosol] => Glycerol 3-phosphate [cytosol] + Glycerol [cytosol] + H+ [cytosol]
   Genes: k141_0_160

8. NAD diphosphatase, peroxisomal (NADDPp_1)
   H2O + NAD+ <=> AMP + NMN + 2 H+  (cytosol)
   Genes: k141_39_227